Murein Recycling in an organism or community that the file does not name
Subsystem of E. coli iJR904 (bioasp/meneco-pp), a genome-scale metabolic model of an organism or community that the file does not name. It holds 32 reactions.
The model file names no subsystems; reactions are grouped by the subsystem or pathway that their identifiers have in BiGG, VMH, KEGG or MetaCyc, so a group may be only a fragment of its pathway.

reaction | equation | compartment | EC | gene rule | PMID
Tripeptide (LalaDgluMdap) transport via ABC system (periplasm) | L-alanine-D-glutamate-meso-2,6-diaminoheptanedioate [periplasm] + ATP C10H12N5O13P3 [cytosol] + H2O [cytosol] → ADP C10H12N5O10P2 [cytosol] + H+ [cytosol] + L-alanine-D-glutamate-meso-2,6-diaminoheptanedioate [cytosol] + Phosphate [cytosol] | several | - | - | -
L-alanyl-gamma-D-glutamyl-meso-diaminopimelate hydrolase | L-alanine-D-glutamate-meso-2,6-diaminoheptanedioate + H2O → L-alanine-D-glutamate + Meso-2,6-Diaminoheptanedioate | cytosol | - | - | -
L-alanyl-gamma-glutamate epimerase | L-alanine-D-glutamate ⇌ L-alanine-L-glutamate | cytosol | 5.1.1.20 | - | -
L-alanyl-gamma-L-glutamate peptidase | L-alanine-L-glutamate + H2O → glu-L + ala-L | cytosol | 3.4.13.18 | - | -
UDP-N-acetylmuramate:L-alanyl-gamma-D-glutamyl-meso-diaminopimelate ligase | L-alanine-D-glutamate-meso-2,6-diaminoheptanedioate + ATP C10H12N5O13P3 + UDP-N-acetylmuramate → ADP C10H12N5O10P2 + H+ + UDP-N-acetylmuramoyl-L-alanyl-D-gamma-glutamyl-meso-2,6-diaminopimelate + Phosphate | cytosol | - | - | -
D-alanine-D-alanine dipeptidase | D-Alanyl-D-alanine + H2O → 2 ala-D | cytosol | 3.4.13.22 | - | -
Murein D,D-endopeptidase (murein5px4p) (periplasm) | H2O + Two disacharide linked murein units, pentapeptide crosslinked tetrapeptide (A2pm->D-ala) (middle of chain) → Two linked disacharide pentapeptide and tetrapeptide murein units (uncrosslinked, middle of chain) | periplasm | - | - | -
Murein D,D-endopeptidase (murein4px4px4p) (periplasm) | H2O + Three disacharide linked murein units (tetrapeptide crosslinked tetrapeptide (A2pm->D-ala) & tetrapeptide corsslinked tetrapeptide (A2pm->D-ala)) (middle of chain) → Three disacharide linked murein units (tetrapeptide crosslinked tetrapeptide (A2pm->D-ala), one uncrosslinked tetrapaptide) (middle of chain) | periplasm | - | - | -
Murein lytic transglycosylase (murein4px4p4p) (periplasm) | Three disacharide linked murein units (tetrapeptide crosslinked tetrapeptide (A2pm->D-ala), one uncrosslinked tetrapaptide) (middle of chain) → N-Acetyl-D-glucosamine(anhydrous)N-Acetylmuramyl-tetrapeptide + Two disacharide linked murein units, tetrapeptide corsslinked tetrapeptide (A2pm->D-ala) (middle of chain) | periplasm | - | - | -
N-Acetyl-D-glucosamine(anhydrous)N-Acetylmuramyl-tetrapeptide amidase (periplasm) | N-Acetyl-D-glucosamine(anhydrous)N-Acetylmuramyl-tetrapeptide + H2O → L-alanine-D-glutamate-meso-2,6-diaminoheptanedioate-D-alanine + N-Acetyl-D-glucosamine(anhydrous)N-Acetylmuramic acid | periplasm | - | - | -
Tetrapeptide (LalaDgluMdapDala) transport via ABC system (periplasm) | L-alanine-D-glutamate-meso-2,6-diaminoheptanedioate-D-alanine [periplasm] + ATP C10H12N5O13P3 [cytosol] + H2O [cytosol] → ADP C10H12N5O10P2 [cytosol] + L-alanine-D-glutamate-meso-2,6-diaminoheptanedioate-D-alanine [cytosol] + H+ [cytosol] + Phosphate [cytosol] | several | - | - | -
Tetrapeptide L,D-carboxypeptidase | L-alanine-D-glutamate-meso-2,6-diaminoheptanedioate-D-alanine + H2O → L-alanine-D-glutamate-meso-2,6-diaminoheptanedioate + ala-D | cytosol | - | - | -
UDP-N-acetylmuramate:L-alanyl-gamma-D-glutamyl-meso-diaminopimelate-D-alanine ligase | L-alanine-D-glutamate-meso-2,6-diaminoheptanedioate-D-alanine + ATP C10H12N5O13P3 + UDP-N-acetylmuramate → ADP C10H12N5O10P2 + H+ + Phosphate + UDP-N-acetylmuramoyl-L-alanyl-D-gamma-glutamyl-meso-2,6-diaminopimelate-D-alanine | cytosol | - | - | -
UDP-N-acetylmuramoyl-L-alanyl-D-gamma-glutamyl-meso-2,6-diaminopimelate-D-alanine L,D-carboxypeptidase | H2O + UDP-N-acetylmuramoyl-L-alanyl-D-gamma-glutamyl-meso-2,6-diaminopimelate-D-alanine → UDP-N-acetylmuramoyl-L-alanyl-D-gamma-glutamyl-meso-2,6-diaminopimelate + ala-D | cytosol | - | - | -
GlcNAc-anhMurNAc transport in via proton symport (periplasm) | N-Acetyl-D-glucosamine(anhydrous)N-Acetylmuramic acid [periplasm] + H+ [periplasm] → H+ [cytosol] + N-Acetyl-D-glucosamine(anhydrous)N-Acetylmuramic acid [cytosol] | several | - | - | -
N-Acetyl-D-glucosamine(anhydrous)N-Acetylmuramyl beta -1,4-N-acetylglucosaminidase | N-Acetyl-D-glucosamine(anhydrous)N-Acetylmuramic acid + H2O → N-Acetyl-D-glucosamine + 1,6-anhydrous-N-Acetylmuramate | cytosol | - | - | -
N-acetylglucosamine kinase | N-Acetyl-D-glucosamine + ATP C10H12N5O13P3 → ADP C10H12N5O10P2 + H+ + N-Acetyl-D-glucosamine 6-phosphate | cytosol | 2.7.1.59 | - | -
1,6-anhydrous-N-Acetylmuramate kinase | 1,6-anhydrous-N-Acetylmuramate + ATP C10H12N5O13P3 + H2O → ADP C10H12N5O10P2 + H+ + N-acetylmuramate 6-phosphate | cytosol | - | - | -
N-Acetyl-D-glucosamine(anhydrous)N-Acetylmuramyl-tetrapeptide L,D-carboxypeptidase (periplasmic) | N-Acetyl-D-glucosamine(anhydrous)N-Acetylmuramyl-tetrapeptide + H2O → N-Acetyl-D-glucosamine(anhydrous)N-Acetylmuramyl-tripeptide + ala-D | periplasm | - | - | -
GlcNAc-anhMurNAc tripeptide transport in via proton symport (periplasm) | N-Acetyl-D-glucosamine(anhydrous)N-Acetylmuramyl-tripeptide [periplasm] + H+ [periplasm] → N-Acetyl-D-glucosamine(anhydrous)N-Acetylmuramyl-tripeptide [cytosol] + H+ [cytosol] | several | - | - | -
N-Acetyl-D-glucosamine(anhydrous)N-Acetylmuramyl-tripeptide amidase | N-Acetyl-D-glucosamine(anhydrous)N-Acetylmuramyl-tripeptide + H2O → L-alanine-D-glutamate-meso-2,6-diaminoheptanedioate + N-Acetyl-D-glucosamine(anhydrous)N-Acetylmuramic acid | cytosol | - | - | -
N-Acetyl-D-glucosamine(anhydrous)N-Acetylmuramyl-tripeptide beta -1,4-N-acetylglucosaminidase | N-Acetyl-D-glucosamine(anhydrous)N-Acetylmuramyl-tripeptide + H2O → 1,6-anhydrous-N-Acetylmuramyl-tripeptide + N-Acetyl-D-glucosamine | cytosol | - | - | -
Anhydrous-N-Acetylmuramyl-tripeptide amidase | 1,6-anhydrous-N-Acetylmuramyl-tripeptide + H2O → L-alanine-D-glutamate-meso-2,6-diaminoheptanedioate + 1,6-anhydrous-N-Acetylmuramate | cytosol | - | - | -
GlcNAc-anhMurNAc tetrapeptide transport in via proton symport (periplasm) | N-Acetyl-D-glucosamine(anhydrous)N-Acetylmuramyl-tetrapeptide [periplasm] + H+ [periplasm] → H+ [cytosol] + N-Acetyl-D-glucosamine(anhydrous)N-Acetylmuramyl-tetrapeptide [cytosol] | several | - | - | -
N-Acetyl-D-glucosamine(anhydrous)N-Acetylmuramyl-tetrapeptide amidase | N-Acetyl-D-glucosamine(anhydrous)N-Acetylmuramyl-tetrapeptide + H2O → L-alanine-D-glutamate-meso-2,6-diaminoheptanedioate-D-alanine + N-Acetyl-D-glucosamine(anhydrous)N-Acetylmuramic acid | cytosol | - | - | -
N-Acetyl-D-glucosamine(anhydrous)N-Acetylmuramyl-tetrapeptide L,D-carboxypeptidase | N-Acetyl-D-glucosamine(anhydrous)N-Acetylmuramyl-tetrapeptide + H2O → N-Acetyl-D-glucosamine(anhydrous)N-Acetylmuramyl-tripeptide + ala-D | cytosol | - | - | -
Murein D,D-endopeptidase (murein4px4p) (periplasm) | H2O + Two disacharide linked murein units, tetrapeptide corsslinked tetrapeptide (A2pm->D-ala) (middle of chain) → Two linked disacharide tetrapeptide murein units (uncrosslinked, middle of chain) | periplasm | - | - | -
Murein lytic transglycosylase (murein4p4p) (periplasm) | Two linked disacharide tetrapeptide murein units (uncrosslinked, middle of chain) → 2 N-Acetyl-D-glucosamine(anhydrous)N-Acetylmuramyl-tetrapeptide | periplasm | - | - | -
Murein L,D-endopeptidase (murein3px3p) (periplasm) | H2O + Two disacharide linked murein units, tripeptide crosslinked tripeptide (A2pm->A2pm) (middle of chain) → Two linked disacharide tripeptide murein units (uncrosslinked, middle of chain) | periplasm | - | - | -
Murein lytic transglycosylase (murein3p3p) (periplasm) | Two linked disacharide tripeptide murein units (uncrosslinked, middle of chain) → 2 N-Acetyl-D-glucosamine(anhydrous)N-Acetylmuramyl-tripeptide | periplasm | - | - | -
Murein L,D-endopeptidase (murein5px3p) (periplasm) | H2O + Two disacharide linked murein units, pentapeptide corsslinked tripeptide (A2pm->A2pm) (middle of chain) → Two linked disacharide pentapeptide and tripeptide murein units (uncrosslinked, middle of chain) | periplasm | - | - | -
Murein lytic transglycosylase (murein4p3p) (periplasm) | Two linked disacharide tetrapeptide and tripeptide murein units (uncrosslinked, middle of chain) → N-Acetyl-D-glucosamine(anhydrous)N-Acetylmuramyl-tetrapeptide + N-Acetyl-D-glucosamine(anhydrous)N-Acetylmuramyl-tripeptide | periplasm | - | - | -